D-Glutamine and D-glutamate metabolism in Mycobacterium colombiense CECT 3035
Subsystem of 1041522.3 (emmamglass/ProbioticsAndWomensHealth), a genome-scale metabolic model of Mycobacterium colombiense CECT 3035. It holds 3 reactions and 5 genes.
The model file names no subsystems; reactions are grouped by the subsystem or pathway that their identifiers have in BiGG, VMH, KEGG or MetaCyc, so a group may be only a fragment of its pathway.
The model names genes by KEGG entries, such as mchi:AN480_11800. These are probably homologs, not this organism's own genes.

reaction | equation | compartment | EC | gene rule | PMID
UDP-N-acetylmuramate:L-alanine ligase (ADP-forming) | UDP-MurNAc + ATP + L-Alanine => UDP-N-acetylmuramoyl-L-alanine + ADP + Phosphate + H+ | cytosol | 6.3.2.8 | mchi:AN480_11800 or ndk:I601_2734 or tro:trd_0063 | -
UDP-N-acetylmuramoyl-L-alanine:D-glutamate ligase(ADP-forming) | UDP-N-acetylmuramoyl-L-alanine + ATP + D-Glutamate => UDP-N-acetylmuramoyl-L-alanyl-D-glutamate + ADP + Phosphate + H+ | cytosol | 6.3.2.9 | myo:OEM_20930 | -
Glutamate Racemase | L-Glutamate <=> D-Glutamate | cytosol | 5.1.1.3 | mav:MAV_1555 | -

Genes: mchi:AN480_11800, ndk:I601_2734, tro:trd_0063, mav:MAV_1555, myo:OEM_20930